One subsystem of Path2Models BMID000000141883, a genome-scale metabolic model of Verminephrobacter eiseniae (strain EF01-2): 17 reactions and 74 genes.
The model assigns no subsystems; reactions are grouped by the KEGG pathway of their KEGG reaction, so a group may be only a fragment of its pathway. Arrows are two-way because the pipeline did not curate directions.

1. (S)-3-Hydroxybutanoyl-CoA hydro-lyase, EC 4.2.1.-, 4.2.1.116, 4.2.1.17, 4.2.1.55
   H2O + crotonoyl-CoA(4-) <=> (S)-3-hydroxybutanoyl-CoA(4-)  (intracellular)
   Genes: VEIS_RS02240 or VEIS_RS18635 or VEIS_RS19815 or VEIS_RS21570 or MetaCyc_GHY5_222_MONOMER or MetaCyc_GHY5_224_MONOMER or MetaCyc_GHY5_228_MONOMER or MetaCyc_GHY5_236_MONOMER or MetaCyc_GHY5_429_MONOMER or MetaCyc_GHY5_462_MONOMER or MetaCyc_GHY5_881_MONOMER or MetaCyc_GHY5_1143_MONOMER or MetaCyc_GHY5_1151_MONOMER or MetaCyc_GHY5_1267_MONOMER or MetaCyc_GHY5_1834_MONOMER or MetaCyc_GHY5_2228_MONOMER or MetaCyc_GHY5_2272_MONOMER or MetaCyc_GHY5_2611_MONOMER or MetaCyc_GHY5_2747_MONOMER or MetaCyc_GHY5_2791_MONOMER or MetaCyc_GHY5_3537_MONOMER or MetaCyc_GHY5_3547_MONOMER or MetaCyc_GHY5_3615_MONOMER or MetaCyc_GHY5_3636_MONOMER or MetaCyc_GHY5_3899_MONOMER or MetaCyc_GHY5_3908_MONOMER or MetaCyc_GHY5_3917_MONOMER or MetaCyc_GHY5_3990_MONOMER or MetaCyc_GHY5_4153_MONOMER or MetaCyc_GHY5_4233_MONOMER or MetaCyc_GHY5_4240_MONOMER or MetaCyc_GHY5_4315_MONOMER

2. (S)-3-Hydroxybutanoyl-CoA:NAD+ oxidoreductase, EC 1.1.1.157, 1.1.1.211, 1.1.1.35
   H(+) + NADH(2-) + acetoacetyl-CoA(4-) <=> (S)-3-hydroxybutanoyl-CoA(4-) + NAD(+)  (intracellular)
   Genes: VEIS_RS08750 or VEIS_RS21570 or VEIS_RS24060 or VEIS_RS19210

3. 2-oxoadipate dehydrogenase complex, EC 1.2.1.52, 1.2.4.2, 1.8.1.4, 2.3.1.61
   CoA + 2-oxoadipate(2-) + NAD(+) <=> NADH(2-) + CO(2) + glutaryl-CoA(5-)  (intracellular)
   Genes: VEIS_RS19260

4. Glutaryl-CoA:(acceptor) 2,3-oxidoreductase (decarboxylating), EC 1.3.8.6, 1.3.99.7
   CO(2) + crotonoyl-CoA(4-) + a reduced electron-transfer flavoprotein <=> Electron-transferring flavoprotein + glutaryl-CoA(5-)  (intracellular)
   Genes: VEIS_RS08445

5. L-tryptophan:oxygen 2-oxidoreductase (decarboxylating), EC 1.13.12.3
   dioxygen + L-tryptophan zwitterion <=> CO(2) + H2O + indole-3-acetamide  (intracellular)

6. Indole-3-acetamide amidohydrolase, EC 3.5.1.4
   H2O + indole-3-acetamide <=> NH4(+) + indole-3-acetate  (intracellular)
   Genes: VEIS_RS01545 or Veis_0353 or VEIS_RS06995 or VEIS_RS12055 or VEIS_RS15240 or VEIS_RS23785 or MetaCyc_GHY5_353_MONOMER or MetaCyc_GHY5_834_MONOMER or MetaCyc_GHY5_140_MONOMER or MetaCyc_GHY5_311_MONOMER or MetaCyc_GHY5_1449_MONOMER or MetaCyc_GHY5_1625_MONOMER or MetaCyc_GHY5_2492_MONOMER or MetaCyc_GHY5_3172_MONOMER or MetaCyc_GHY5_4959_MONOMER

7. Indole-3-acetaldehyde:NAD+ oxidoreductase, EC 1.2.1.3
   H2O + indole-3-acetaldehyde + NAD(+) <=> 2 H(+) + NADH(2-) + indole-3-acetate  (intracellular)
   Genes: amaB or phnY or VEIS_RS13090 or VEIS_RS14600 or VEIS_RS17015 or adh or MetaCyc_GHY5_2717_MONOMER or MetaCyc_GHY5_3036_MONOMER or MetaCyc_GHY5_3558_MONOMER

8. 3-Indoleacetonitrile aminohydrolase, EC 3.5.5.1
   H(+) + indole-3-acetonitrile + 2 H2O <=> H(+) + NH4(+) + indole-3-acetate  (intracellular)
   Genes: VEIS_RS03815 or MetaCyc_GHY5_783_MONOMER or MetaCyc_GHY5_2269_MONOMER or MetaCyc_GHY5_2870_MONOMER or MetaCyc_GHY5_4254_MONOMER

9. 5-Hydroxykynurenamine:oxygen oxidoreductase(deaminating)(flavin-containing), EC 1.4.3.4
   H2O + 5-hydroxykynurenamine + dioxygen <=> NH4(+) + H2O + hydrogen peroxide + quinoline-4,6-diol  (intracellular)
   Genes: VEIS_RS03950

10. 3-Hydroxykynurenamine:oxygen oxidoreductase(deaminating)(flavin-containing), EC 1.4.3.4
   dioxygen + 3-Hydroxykynurenamine <=> NH4(+) + hydrogen peroxide + quinoline-4,8-diol  (intracellular)
   Genes: VEIS_RS03950

11. 5-Hydroxytryptamine:oxygen oxidoreductase(deaminating)(flavin-containing), EC 1.4.3.21, 1.4.3.22, 1.4.3.4
   H(+) + H2O + serotonin + dioxygen <=> H(+) + (5-hydroxyindol-3-yl)acetaldehyde + NH4(+) + hydrogen peroxide  (intracellular)
   Genes: VEIS_RS03950

12. 5-Hydroxyindoleacetaldehyde:NAD+ oxidoreductase, EC 1.2.1.3
   2 H(+) + NADH(2-) + (5-hydroxyindol-3-yl)acetate <=> (5-hydroxyindol-3-yl)acetaldehyde + H2O + NAD(+)  (intracellular)
   Genes: amaB or phnY or VEIS_RS13090 or VEIS_RS14600 or VEIS_RS17015 or adh or MetaCyc_GHY5_2717_MONOMER or MetaCyc_GHY5_3036_MONOMER or MetaCyc_GHY5_3558_MONOMER

13. 5-hydroxyindoleacetaldehyde:oxygen oxidoreductase, EC 1.2.3.1
   H(+) + (5-hydroxyindol-3-yl)acetate + hydrogen peroxide <=> (5-hydroxyindol-3-yl)acetaldehyde + H2O + dioxygen  (intracellular)
   Genes: amaB or phnY or VEIS_RS13090 or VEIS_RS14600 or VEIS_RS17015 or adh

14. Tryptamine:oxygen oxidoreductase(deaminating), EC 1.4.3.21, 1.4.3.22, 1.4.3.4
   H(+) + H2O + dioxygen + tryptaminium <=> H(+) + NH4(+) + hydrogen peroxide + indole-3-acetaldehyde  (intracellular)
   Genes: VEIS_RS03950

15. 2-Aminomuconate semialdehyde:NAD+ 6-oxidoreductase, EC 1.2.1.32
   H2O + 2-aminomuconic 6-semialdehyde + NAD(+) <=> 2 H(+) + NADH(2-) + 2-Aminomuconate  (intracellular)
   Genes: VEIS_RS13575

16. Indole-3-acetamide hydro-lyase, EC 4.2.1.84
   indole-3-acetamide <=> indole-3-acetonitrile + H2O  (intracellular)
   Genes: MetaCyc_GHY5_4254_MONOMER

17. Acetyl-CoA:acetyl-CoA C-acetyltransferase, EC 2.3.1.16, 2.3.1.9
   CoA + acetoacetyl-CoA(4-) <=> 2 acetyl-CoA(4-)  (intracellular)
   Genes: VEIS_RS06505 or VEIS_RS08745 or VEIS_RS18480 or VEIS_RS20305 or VEIS_RS21575 or VEIS_RS24065

Subsystem: Tryptophan metabolism